Microbial metabolism in diverse environments - Mycobacterium ostraviense (part 2 of 2)
KEGG pathway mot01120
Organism: Mycobacterium ostraviense (Prokaryotes > Bacteria > Actinomycetota > Mycobacterium)
Projected from a reference pathway through KEGG orthologs, so not all of it need apply to this organism.
Only part of this genome's gene assignments is listed here.

[Further reactions]
- Oxaloacetate <=> Phosphoenolpyruvate. ITP + Oxaloacetate <=> IDP + Phosphoenolpyruvate + CO2 (R00726, EC 4.1.1.32). Catalysed by phosphoenolpyruvate carboxykinase (GTP): LTS72_23675.
- L-Glutamate <=> L-Glutamine. 2 L-Glutamate + NADP+ <=> L-Glutamine + 2-Oxoglutarate + NADPH + H+ (R00114, EC 1.4.1.13). Catalysed by glutamate synthase (NADPH) large chain: gltB; glutamate synthase (NADPH) small chain: LTS72_25550.
- L-Glutamate <=> 2-Oxoglutarate. L-Glutamate + NAD+ + H2O <=> 2-Oxoglutarate + Ammonia + NADH + H+ (R00243, EC 1.4.1.2). Catalysed by glutamate dehydrogenase: LTS72_05680.
- 2-Oxoglutarate <=> Succinyl-CoA. 2-Oxoglutarate + CoA + NAD+ <=> Succinyl-CoA + CO2 + NADH + H+ (R08549, EC 1.2.1.105). Catalysed by dihydrolipoyl dehydrogenase: lpdA.
- L-Glutamate <=> 4-Aminobutanoate. L-Glutamate <=> 4-Aminobutanoate + CO2 (R00261, EC 4.1.1.15). Catalysed by glutamate decarboxylase: LTS72_20060.
- 4-Aminobutanoate <=> Succinate semialdehyde. 4-Aminobutanoate + 2-Oxoglutarate <=> Succinate semialdehyde + L-Glutamate (R01648, EC 2.6.1.19). Catalysed by 4-aminobutyrate aminotransferase / (S)-3-amino-2-methylpropionate transaminase / 5-aminovalerate transaminase: gabT.
- L-Glutamate <=> L-Glutamyl-tRNA(Glu). tRNA(Glu) + L-Glutamate + ATP <=> L-Glutamyl-tRNA(Glu) + Diphosphate + AMP (R05578, EC 6.1.1.17). Catalysed by glutamyl-tRNA synthetase: gltX (LTS72_16525).
- (S)-4-Amino-5-oxopentanoate <=> 5-Aminolevulinate. 5-Aminolevulinate <=> (S)-4-Amino-5-oxopentanoate (R02272, EC 5.4.3.8). Catalysed by glutamate-1-semialdehyde 2,1-aminomutase: LTS72_07915, hemL (LTS72_21645).
- 5-Aminolevulinate <=> Porphobilinogen. 2 5-Aminolevulinate <=> Porphobilinogen + 2 H2O (R00036, EC 4.2.1.24). Catalysed by porphobilinogen synthase: hemB (LTS72_21765).
- Porphobilinogen <=> Hydroxymethylbilane. 4 Porphobilinogen + H2O <=> Hydroxymethylbilane + 4 Ammonia (R00084, EC 2.5.1.61). Catalysed by hydroxymethylbilane synthase: hemC (LTS72_21775).
- Hydroxymethylbilane <=> Uroporphyrinogen III. Hydroxymethylbilane <=> Uroporphyrinogen III + H2O (R03165, EC 4.2.1.75). Catalysed by uroporphyrinogen III methyltransferase / synthase: LTS72_21770.
- Uroporphyrinogen III <=> Precorrin 2. 2 S-Adenosyl-L-methionine + Uroporphyrinogen III <=> 2 S-Adenosyl-L-homocysteine + Precorrin 2 (R03194, EC 2.1.1.107). Catalysed by uroporphyrin-III C-methyltransferase / precorrin-2 dehydrogenase / sirohydrochlorin ferrochelatase: cobA (LTS72_15340); uroporphyrinogen III methyltransferase / synthase: LTS72_21770.
- Precorrin 2 <=> Sirohydrochlorin. Precorrin 2 + NAD+ <=> Sirohydrochlorin + NADH + H+ (R03947, EC 1.3.1.76). Catalysed by uroporphyrin-III C-methyltransferase / precorrin-2 dehydrogenase / sirohydrochlorin ferrochelatase: cobA.
- Isocitrate <=> Glyoxylate. Isocitrate <=> Succinate + Glyoxylate (R00479, EC 4.1.3.1). Catalysed by isocitrate/methylisocitrate lyase: aceA (LTS72_10105), aceA (LTS72_22015).
- 3-Phospho-D-glycerate <=> 3-Phosphonooxypyruvate. 3-Phospho-D-glycerate + NAD+ <=> 3-Phosphonooxypyruvate + NADH + H+ (R01513, EC 1.1.1.95). Catalysed by D-3-phosphoglycerate dehydrogenase / 2-oxoglutarate reductase: serA (LTS72_16575).
- D-Fructose 6-phosphate <=> D-Erythrose 4-phosphate. D-Fructose 6-phosphate + Orthophosphate <=> Acetyl phosphate + D-Erythrose 4-phosphate + H2O (R00761, EC 4.1.2.22). Catalysed by xylulose-5-phosphate/fructose-6-phosphate phosphoketolase: LTS72_10530.
- D-Fructose 6-phosphate <=> D-Fructose 1,6-bisphosphate. Diphosphate + D-Fructose 6-phosphate <=> Orthophosphate + D-Fructose 1,6-bisphosphate (R00764, EC 2.7.1.90). Catalysed by ATP-dependent phosphofructokinase / diphosphate-dependent phosphofructokinase: LTS72_07495, LTS72_16640.
- D-Ribose 5-phosphate <=> 5-Phospho-alpha-D-ribose 1-diphosphate. ATP + D-Ribose 5-phosphate <=> AMP + 5-Phospho-alpha-D-ribose 1-diphosphate (R01049, EC 2.7.6.1). Catalysed by ribose-phosphate pyrophosphokinase: LTS72_02905.
- L-Serine <=> O-Acetyl-L-serine. L-Serine + Acetyl-CoA <=> O-Acetyl-L-serine + CoA (R00586, EC 2.3.1.30). Catalysed by serine O-acetyltransferase: LTS72_02710, cysE (LTS72_06525).
- Hydrogen sulfide + O-Acetyl-L-serine <=> Acetate + L-Cysteine. O-Acetyl-L-serine + Hydrogen sulfide <=> L-Cysteine + Acetate (R00897, EC 2.5.1.47). Catalysed by cysteine synthase: cysK (LTS72_06530).
- L-Serine <=> 5,10-Methylenetetrahydromethanopterin. L-Serine + 5,6,7,8-Tetrahydromethanopterin <=> 5,10-Methylenetetrahydromethanopterin + Glycine + H2O (R09099, EC 2.1.2.1). Catalysed by glycine hydroxymethyltransferase: LTS72_03310.
- 2-Phospho-D-glycerate <=> 3-Phospho-D-glycerate (R01518, EC 5.4.2.11). Catalysed by 2,3-bisphosphoglycerate-dependent phosphoglycerate mutase: LTS72_21920.
- alpha-D-Glucose 6-phosphate <=> beta-D-Fructose 6-phosphate (R02740, EC 5.3.1.9). Catalysed by glucose-6-phosphate isomerase: pgi.
- 3,4-Dihydroxybenzoate <=> 3-Carboxy-cis,cis-muconate. 3,4-Dihydroxybenzoate + Oxygen <=> 3-Carboxy-cis,cis-muconate (R01631, EC 1.13.11.3). Catalysed by protocatechuate 3,4-dioxygenase, alpha subunit: pcaG (LTS72_14215).
- Formate <=> CO2. Formate + NAD+ <=> H+ + CO2 + NADH (R00519, EC 1.17.1.9). Catalysed by formate dehydrogenase iron-sulfur subunit: LTS72_26880.
- S-(Hydroxymethyl)glutathione <=> S-Formylglutathione. S-(Hydroxymethyl)glutathione + NAD+ <=> S-Formylglutathione + NADH + H+ (R06983, EC 1.1.1.284). Catalysed by S-(hydroxymethyl)glutathione dehydrogenase / alcohol dehydrogenase: LTS72_00490, LTS72_08120, LTS72_22105.
- 3-Hydroxypimeloyl-CoA <=> 3-Oxopimeloyl-CoA. 3-Hydroxypimeloyl-CoA + NAD+ <=> 3-Oxopimeloyl-CoA + NADH + H+ (R05305, EC 1.1.1.35). Catalysed by 3-hydroxyacyl-CoA dehydrogenase / enoyl-CoA hydratase / 3-hydroxybutyryl-CoA epimerase: LTS72_01920.
- 3-Oxopimeloyl-CoA <=> Glutaryl-CoA. 3-Oxopimeloyl-CoA + CoA <=> Glutaryl-CoA + Acetyl-CoA (R05586, EC 2.3.1.16). Catalysed by acetyl-CoA acyltransferase: LTS72_27985, LTS72_28060, LTS72_01580, LTS72_03695, LTS72_15150.
- Xanthine <=> Urate. Xanthine + NAD+ + H2O <=> Urate + NADH + H+ (R02103, EC 1.17.1.4). Catalysed by xanthine dehydrogenase YagS FAD-binding subunit: LTS72_21805; xanthine dehydrogenase YagT iron-sulfur-binding subunit: LTS72_21810.
- Urea <=> HCO3- + Ammonia. Urea + 2 H2O <=> HCO3- + 2 Ammonia (R13420, EC 3.5.1.5). Catalysed by urease subunit alpha: LTS72_10605; urease subunit beta: LTS72_10610; urease subunit gamma: LTS72_10615.
- Ammonia <=> L-Glutamine. ATP + L-Glutamate + Ammonia <=> ADP + Orthophosphate + L-Glutamine (R00253, EC 6.3.1.2). Catalysed by glutamine synthetase: LTS72_08200, glnA (LTS72_08245).
- Acrylic acid <=> Acrylamide. Acrylic acid + Ammonia <=> Acrylamide + H2O (R05551, EC 3.5.1.4). Catalysed by amidase: LTS72_00365, LTS72_04470, LTS72_06400, LTS72_15700.
- 3'-Phosphoadenylyl sulfate <=> Adenylyl sulfate. 3'-Phosphoadenylyl sulfate + H2O <=> Adenylyl sulfate + Orthophosphate (R00508, EC 3.1.3.7). Catalysed by 3'(2'), 5'-bisphosphate nucleotidase: LTS72_08810.
- O-Succinyl-L-homoserine + Hydrogen sulfide <=> L-Homocysteine + Succinate (R01288, EC 2.5.1.48). Catalysed by cystathionine gamma-synthase: LTS72_03240.
- O-Phospho-L-serine <=> L-Serine. O-Phospho-L-serine + H2O <=> L-Serine + Orthophosphate (R00582, EC 3.1.3.3). Catalysed by phosphoserine phosphatase: serB (LTS72_16895).
- Ethanol <=> Acetaldehyde. Ethanol + NADP+ <=> Acetaldehyde + NADPH + H+ (R00746, EC 1.1.1.2). Catalysed by alcohol dehydrogenase (NADP+): LTS72_16910.
- Ethanol <=> Acetaldehyde. Ethanol + NAD+ <=> Acetaldehyde + NADH + H+ (R00754, EC 1.1.1.1). Catalysed by alcohol dehydrogenase: LTS72_03390; S-(hydroxymethyl)glutathione dehydrogenase / alcohol dehydrogenase: LTS72_00490, LTS72_08120, LTS72_22105; acetaldehyde dehydrogenase / alcohol dehydrogenase: adhE; alcohol dehydrogenase, propanol-preferring: LTS72_10545.
- D-Fructose 1-phosphate <=> Glycerone phosphate. D-Fructose 1-phosphate <=> Glycerone phosphate + D-Glyceraldehyde (R02568, EC 4.1.2.13). Catalysed by fructose-bisphosphate aldolase, class II: fbaA.
- alpha-D-Glucose <=> beta-D-Glucose (R01602, EC 5.1.3.3). Catalysed by aldose 1-epimerase: LTS72_22730.
- beta-D-Glucose <=> beta-D-Glucose 6-phosphate. ATP + beta-D-Glucose <=> ADP + beta-D-Glucose 6-phosphate (R01600, EC 2.7.1.2). Catalysed by glucokinase: LTS72_20715.
- alpha-D-Glucose <=> alpha-D-Glucose 6-phosphate. ATP + alpha-D-Glucose <=> ADP + alpha-D-Glucose 6-phosphate (R01786, EC 2.7.1.2). Catalysed by glucokinase: LTS72_20715.
- D-Glucose 1-phosphate <=> alpha-D-Glucose 6-phosphate (R00959, EC 5.4.2.2). Catalysed by phosphoglucomutase: pgm (LTS72_17500).
- Butanal <=> Butanoyl-CoA. Butanal + CoA + NAD+ <=> Butanoyl-CoA + NADH + H+ (R01172, EC 1.2.1.10). Catalysed by acetaldehyde dehydrogenase / alcohol dehydrogenase: adhE; acetaldehyde dehydrogenase: LTS72_28130.
- Benzoyl phosphate <=> Benzoate. Benzoyl phosphate + H2O <=> Benzoate + Orthophosphate (R01421, EC 3.6.1.7). Catalysed by acylphosphatase: LTS72_15890.
- Pyridoxamine <=> Pyridoxal. Pyridoxamine + H2O + Oxygen <=> Pyridoxal + Ammonia + Hydrogen peroxide (R01710, EC 1.4.3.5). Catalysed by pyridoxamine 5'-phosphate oxidase: pdxH (LTS72_02110).
- Pyridoxine <=> Pyridoxal. Pyridoxine + Oxygen <=> Pyridoxal + Hydrogen peroxide (R01711, EC 1.4.3.5). Catalysed by pyridoxamine 5'-phosphate oxidase: pdxH.
- L-Homoserine <=> O-Phospho-L-homoserine. ATP + L-Homoserine <=> ADP + O-Phospho-L-homoserine (R01771, EC 2.7.1.39). Catalysed by homoserine kinase: thrB (LTS72_04815).
- O-Phospho-L-homoserine <=> L-Threonine. O-Phospho-L-homoserine + H2O <=> L-Threonine + Orthophosphate (R01466, EC 4.2.3.1). Catalysed by threonine synthase: thrC (LTS72_04805), LTS72_26010.
- L-Homoserine <=> L-Aspartate 4-semialdehyde. L-Homoserine + NAD+ <=> L-Aspartate 4-semialdehyde + NADH + H+ (R01773, EC 1.1.1.3). Catalysed by homoserine dehydrogenase: LTS72_04800.
- L-Homoserine <=> L-Aspartate 4-semialdehyde. L-Homoserine + NADP+ <=> L-Aspartate 4-semialdehyde + NADPH + H+ (R01775, EC 1.1.1.3). Catalysed by homoserine dehydrogenase: LTS72_04800.
- Androstenedione <=> Androsta-1,4-diene-3,17-dione. Androstenedione + Acceptor <=> Androsta-1,4-diene-3,17-dione + Reduced acceptor (R09884, EC 1.3.99.4). Catalysed by 3-oxosteroid 1-dehydrogenase: LTS72_11060, LTS72_28120.
- Links 3-Hydroxy-5,9,17-trioxo-4,5:9,10-disecoandrosta-1(10),2-dien-4-oate and 3-[(3aS,4S,7aS)-7a-Methyl-1,5-dioxo-octahydro-1H-inden-4-yl]propanoate. 3-Hydroxy-5,9,17-trioxo-4,5:9,10-disecoandrosta-1(10),2-dien-4-oate + H2O <=> 3-[(3aS,4S,7aS)-7a-Methyl-1,5-dioxo-octahydro-1H-inden-4-yl]propanoate + (2Z,4Z)-2-Hydroxyhexa-2,4-dienoate (R09883, EC 3.7.1.17). Catalysed by 4,5:9,10-diseco-3-hydroxy-5,9,17-trioxoandrosta-1(10),2-diene-4-oate hydrolase: LTS72_27915.
- 3-[(3aS,4S,7aS)-7a-Methyl-1,5-dioxo-octahydro-1H-inden-4-yl]propanoyl-CoA <=> 3-[(3aS,4S,5R,7aS)-5-Hydroxy-7a-methyl-1-oxooctahydro-1H-inden-4-yl]propanoyl-CoA (R13475, EC 1.1.-.-). Catalysed by hydroxylacyl dehydrogenase: LTS72_27970.
- N-Succinyl-LL-2,6-diaminoheptanedioate <=> LL-2,6-Diaminoheptanedioate. N-Succinyl-LL-2,6-diaminoheptanedioate + H2O <=> Succinate + LL-2,6-Diaminoheptanedioate (R02734, EC 3.5.1.18). Catalysed by succinyl-diaminopimelate desuccinylase: dapE (LTS72_04145).
- LL-2,6-Diaminoheptanedioate <=> meso-2,6-Diaminoheptanedioate (R02735, EC 5.1.1.7). Catalysed by diaminopimelate epimerase: dapF (LTS72_14775).
- meso-2,6-Diaminoheptanedioate <=> L-Lysine. meso-2,6-Diaminoheptanedioate <=> L-Lysine + CO2 (R00451, EC 4.1.1.20). Catalysed by diaminopimelate decarboxylase: lysA (LTS72_02925), lysA (LTS72_04795).
- 2-Carboxy-2,5-dihydro-5-oxofuran-2-acetate <=> 2-Oxo-2,3-dihydrofuran-5-acetate. 2-Carboxy-2,5-dihydro-5-oxofuran-2-acetate <=> 2-Oxo-2,3-dihydrofuran-5-acetate + CO2 (R03470, EC 4.1.1.44). Catalysed by 4-carboxymuconolactone decarboxylase: LTS72_00540.
- D-Allose 6-phosphate <=> D-Allulose 6-phosphate (R09030, EC 5.3.1.6). Catalysed by ribose 5-phosphate isomerase B: LTS72_05745.
- 3-Hydroxy-3-(4-methylpent-3-en-1-yl)glutaryl-CoA <=> 7-Methyl-3-oxo-6-octenoyl-CoA. 3-Hydroxy-3-(4-methylpent-3-en-1-yl)glutaryl-CoA <=> 7-Methyl-3-oxo-6-octenoyl-CoA + Acetate (R08090, EC 4.1.3.4). Catalysed by hydroxymethylglutaryl-CoA lyase: LTS72_17985.
- 7-Methyl-3-oxo-6-octenoyl-CoA <=> 5-Methylhex-4-enoyl-CoA + Acetyl-CoA. 7-Methyl-3-oxo-6-octenoyl-CoA + CoA <=> 5-Methylhex-4-enoyl-CoA + Acetyl-CoA (R08091, EC 2.3.1.16). Catalysed by acetyl-CoA acyltransferase: LTS72_27985, LTS72_28060, LTS72_01580, LTS72_03695, LTS72_15150.
- (2E)-5-Methylhexa-2,4-dienoyl-CoA <=> 3-Hydroxy-5-methylhex-4-enoyl-CoA. (2E)-5-Methylhexa-2,4-dienoyl-CoA + H2O <=> 3-Hydroxy-5-methylhex-4-enoyl-CoA (R08093, EC 4.2.1.17). Catalysed by enoyl-CoA hydratase: LTS72_03200, LTS72_12965, LTS72_16845; 3-hydroxyacyl-CoA dehydrogenase / enoyl-CoA hydratase / 3-hydroxybutyryl-CoA epimerase: LTS72_01920.
- 3-Hydroxy-5-methylhex-4-enoyl-CoA <=> 5-Methyl-3-oxo-4-hexenoyl-CoA. 3-Hydroxy-5-methylhex-4-enoyl-CoA + NAD+ <=> 5-Methyl-3-oxo-4-hexenoyl-CoA + NADH + H+ (R08094, EC 1.1.1.35). Catalysed by 3-hydroxyacyl-CoA dehydrogenase / enoyl-CoA hydratase / 3-hydroxybutyryl-CoA epimerase: LTS72_01920.
- 5-Methyl-3-oxo-4-hexenoyl-CoA <=> 3-Methylcrotonyl-CoA. 5-Methyl-3-oxo-4-hexenoyl-CoA + CoA <=> 3-Methylcrotonyl-CoA + Acetyl-CoA (R08095, EC 2.3.1.16). Catalysed by acetyl-CoA acyltransferase: LTS72_27985, LTS72_28060, LTS72_01580, LTS72_03695, LTS72_15150.
- O-Phospho-L-serine <=> 3-Phosphonooxypyruvate. O-Phospho-L-serine + 2-Oxoglutarate <=> 3-Phosphonooxypyruvate + L-Glutamate (R04173, EC 2.6.1.52). Catalysed by phosphoserine aminotransferase: serC (LTS72_02080).
- 2,3,4,5-Tetrahydrodipicolinate <=> N-Succinyl-2-L-amino-6-oxoheptanedioate. Succinyl-CoA + 2,3,4,5-Tetrahydrodipicolinate + H2O <=> CoA + N-Succinyl-2-L-amino-6-oxoheptanedioate (R04365, EC 2.3.1.117). Catalysed by 2,3,4,5-tetrahydropyridine-2,6-dicarboxylate N-succinyltransferase: dapD (LTS72_04140).
- N-Succinyl-LL-2,6-diaminoheptanedioate <=> N-Succinyl-2-L-amino-6-oxoheptanedioate. N-Succinyl-LL-2,6-diaminoheptanedioate + 2-Oxoglutarate <=> N-Succinyl-2-L-amino-6-oxoheptanedioate + L-Glutamate (R04475, EC 2.6.1.17). Catalysed by acetylornithine/N-succinyldiaminopimelate aminotransferase: LTS72_11905; N-succinyldiaminopimelate aminotransferase: LTS72_01910.
- 1,2-Dichloroethane <=> 2-Chloroethanol. 1,2-Dichloroethane + H2O <=> 2-Chloroethanol + Hydrochloric acid (R05284, EC 3.8.1.5). Catalysed by haloalkane dehalogenase: LTS72_07485.
- Chloroacetaldehyde <=> Chloroacetic acid. Chloroacetaldehyde + NAD+ + H2O <=> Chloroacetic acid + NADH + H+ (R05286, EC 1.2.1.3). Catalysed by aldehyde dehydrogenase (NAD+): LTS72_00525, LTS72_01720, LTS72_04050, LTS72_05430, LTS72_23565, LTS72_24070.
- Chloroacetic acid <=> Glycolate. Chloroacetic acid + H2O <=> Glycolate + Hydrochloric acid (R05287, EC 3.8.1.2). Catalysed by 2-haloacid dehalogenase: LTS72_07600.
- trans-1,3-Dichloropropene <=> trans-3-Chloro-2-propene-1-ol. trans-1,3-Dichloropropene + H2O <=> trans-3-Chloro-2-propene-1-ol + Hydrochloric acid (R05367, EC 3.8.1.5). Catalysed by haloalkane dehalogenase: LTS72_07485.
- trans-3-Chloro-2-propene-1-ol <=> trans-3-Chloroallyl aldehyde. trans-3-Chloro-2-propene-1-ol + NAD+ <=> trans-3-Chloroallyl aldehyde + NADH + H+ (R05233, EC 1.1.1.1). Catalysed by alcohol dehydrogenase: LTS72_03390; S-(hydroxymethyl)glutathione dehydrogenase / alcohol dehydrogenase: LTS72_00490, LTS72_08120, LTS72_22105; acetaldehyde dehydrogenase / alcohol dehydrogenase: adhE; alcohol dehydrogenase, propanol-preferring: LTS72_10545.
- trans-3-Chloroallyl aldehyde <=> trans-3-Chloroacrylic acid. trans-3-Chloroallyl aldehyde + H2O <=> trans-3-Chloroacrylic acid + 2 H+ (R05237, EC 1.2.1.3). Catalysed by aldehyde dehydrogenase (NAD+): LTS72_00525, LTS72_01720, LTS72_04050, LTS72_05430, LTS72_23565, LTS72_24070.
- cis-1,3-Dichloropropene <=> cis-3-Chloro-2-propene-1-ol. cis-1,3-Dichloropropene + H2O <=> cis-3-Chloro-2-propene-1-ol + Hydrochloric acid (R05368, EC 3.8.1.5). Catalysed by haloalkane dehalogenase: LTS72_07485.
- cis-3-Chloro-2-propene-1-ol <=> cis-3-Chloroallyl aldehyde. cis-3-Chloro-2-propene-1-ol + NAD+ <=> cis-3-Chloroallyl aldehyde + NADH + H+ (R05234, EC 1.1.1.1). Catalysed by alcohol dehydrogenase: LTS72_03390; S-(hydroxymethyl)glutathione dehydrogenase / alcohol dehydrogenase: LTS72_00490, LTS72_08120, LTS72_22105; acetaldehyde dehydrogenase / alcohol dehydrogenase: adhE; alcohol dehydrogenase, propanol-preferring: LTS72_10545.
- cis-3-Chloroallyl aldehyde <=> cis-3-Chloroacrylic acid. cis-3-Chloroallyl aldehyde + H2O <=> cis-3-Chloroacrylic acid + 2 H+ (R05238, EC 1.2.1.3). Catalysed by aldehyde dehydrogenase (NAD+): LTS72_00525, LTS72_01720, LTS72_04050, LTS72_05430, LTS72_23565, LTS72_24070.
- 1,3,4,6-Tetrachloro-1,4-cyclohexadiene <=> 2,4,5-Trichloro-2,5-cyclohexadiene-1-ol. 1,3,4,6-Tetrachloro-1,4-cyclohexadiene + H2O <=> 2,4,5-Trichloro-2,5-cyclohexadiene-1-ol + Hydrochloric acid (R05369, EC 3.8.1.5). Catalysed by haloalkane dehalogenase: LTS72_07485.
- 2,4,5-Trichloro-2,5-cyclohexadiene-1-ol <=> 2,5-Dichloro-2,5-cyclohexadiene-1,4-diol. 2,4,5-Trichloro-2,5-cyclohexadiene-1-ol + H2O <=> 2,5-Dichloro-2,5-cyclohexadiene-1,4-diol + Hydrochloric acid (R05370, EC 3.8.1.5). Catalysed by haloalkane dehalogenase: LTS72_07485.
- Benzoylacetyl-CoA <=> Benzoyl-CoA. Benzoylacetyl-CoA + CoA <=> Benzoyl-CoA + Acetyl-CoA (R05506, EC 2.3.1.16). Catalysed by acetyl-CoA acyltransferase: LTS72_27985, LTS72_28060, LTS72_01580, LTS72_03695, LTS72_15150.
- Limonene-1,2-epoxide <=> Limonene-1,2-diol. Limonene-1,2-epoxide + H2O <=> Limonene-1,2-diol (R05784, EC 3.3.2.8). Catalysed by limonene-1,2-epoxide hydrolase: LTS72_14845.
- 4'-Hydroxyacetophenone <=> 4-Hydroxyphenyl acetate. 4'-Hydroxyacetophenone + NADPH + H+ + Oxygen <=> 4-Hydroxyphenyl acetate + NADP+ + H2O (R06892, EC 1.14.13.84). Catalysed by 4-hydroxyacetophenone monooxygenase: LTS72_10260.
- 4-Hydroxyphenacyl alcohol <=> 4-Hydroxybenzoate. 4-Hydroxyphenacyl alcohol + Oxygen <=> 4-Hydroxybenzoate + Formate (R01305, EC 1.13.11.41). Catalysed by 2,4'-dihydroxyacetophenone dioxygenase: LTS72_27885.
- 1-Hydroxymethylnaphthalene <=> 1-Naphthaldehyde. 1-Hydroxymethylnaphthalene + NAD+ <=> 1-Naphthaldehyde + NADH + H+ (R06917, EC 1.1.1.1). Catalysed by alcohol dehydrogenase: LTS72_03390; S-(hydroxymethyl)glutathione dehydrogenase / alcohol dehydrogenase: LTS72_00490, LTS72_08120, LTS72_22105; acetaldehyde dehydrogenase / alcohol dehydrogenase: adhE; alcohol dehydrogenase, propanol-preferring: LTS72_10545.
- (2-Naphthyl)methanol <=> 2-Naphthaldehyde. (2-Naphthyl)methanol + NAD+ <=> 2-Naphthaldehyde + NADH + H+ (R06927, EC 1.1.1.1). Catalysed by alcohol dehydrogenase: LTS72_03390; S-(hydroxymethyl)glutathione dehydrogenase / alcohol dehydrogenase: LTS72_00490, LTS72_08120, LTS72_22105; acetaldehyde dehydrogenase / alcohol dehydrogenase: adhE; alcohol dehydrogenase, propanol-preferring: LTS72_10545.
- 2-Phenylacetamide <=> Phenylacetic acid. 2-Phenylacetamide + H2O <=> Phenylacetic acid + Ammonia (R02540, EC 3.5.1.4). Catalysed by amidase: LTS72_00365, LTS72_04470, LTS72_06400, LTS72_15700.
- beta-1,2,3,4,5,6-Hexachlorocyclohexane <=> beta-2,3,4,5,6-Pentachlorocyclohexanol. beta-1,2,3,4,5,6-Hexachlorocyclohexane + H2O <=> beta-2,3,4,5,6-Pentachlorocyclohexanol + Hydrochloric acid (R07669, EC 3.8.1.5). Catalysed by haloalkane dehalogenase: LTS72_07485.
- beta-2,3,4,5,6-Pentachlorocyclohexanol <=> beta-2,3,5,6-Tetrachloro-1,4-cyclohexanediol. beta-2,3,4,5,6-Pentachlorocyclohexanol + H2O <=> beta-2,3,5,6-Tetrachloro-1,4-cyclohexanediol + Hydrochloric acid (R07670, EC 3.8.1.5). Catalysed by haloalkane dehalogenase: LTS72_07485.
- Benzamide <=> Benzoate. Benzamide + H2O <=> Benzoate + Ammonia (R05590, EC 3.5.1.4). Catalysed by amidase: LTS72_00365, LTS72_04470, LTS72_06400, LTS72_15700.
- 2,4-Diamino-6-nitrotoluene <=> 2,4-Diamino-6-hydroxylaminotoluene (R08034, EC 1.12.99.6). Catalysed by hydrogenase large subunit: LTS72_15415.
- 2,4-Diamino-6-nitrotoluene <=> 4-Acetamido-2-amino-6-nitrotoluene. 2,4-Diamino-6-nitrotoluene + Acetyl-CoA <=> 4-Acetamido-2-amino-6-nitrotoluene + CoA (R08036, EC 2.3.1.5). Catalysed by arylamine N-acetyltransferase: LTS72_27935.
- (4S)-Limonene-1,2-epoxide <=> (1R,2R,4S)-Limonene-1,2-diol. (4S)-Limonene-1,2-epoxide + H2O <=> (1R,2R,4S)-Limonene-1,2-diol (R09387, EC 3.3.2.8). Catalysed by limonene-1,2-epoxide hydrolase: LTS72_14845.
- 3,24-Dioxocholest-4-en-26-oyl-CoA <=> 3-Oxochol-4-en-24-oyl-CoA. 3,24-Dioxocholest-4-en-26-oyl-CoA + CoA <=> 3-Oxochol-4-en-24-oyl-CoA + Propanoyl-CoA (R13467, EC 2.3.1.16). Catalysed by acetyl-CoA acyltransferase: LTS72_27985, LTS72_28060, LTS72_01580, LTS72_03695, LTS72_15150.
- 3,22-Dioxochol-4-en-24-oyl-CoA <=> 3-Oxopregnene-20-carboxyl-CoA. 3,22-Dioxochol-4-en-24-oyl-CoA + CoA <=> 3-Oxopregnene-20-carboxyl-CoA + Acetyl-CoA (R13471, EC 2.3.1.16). Catalysed by acetyl-CoA acyltransferase: LTS72_27985, LTS72_28060, LTS72_01580, LTS72_03695, LTS72_15150.
- 3-[(3aS,4S,5R,7aS)-5-Hydroxy-7a-methyl-1-oxooctahydro-1H-inden-4-yl]-3-oxopropanoyl-CoA <=> (3aS,4S,5R,7aS)-5-Hydroxy-7a-methyl-1-oxooctahydro-1H-indene-4-carboxyl-CoA + Acetyl-CoA. 3-[(3aS,4S,5R,7aS)-5-Hydroxy-7a-methyl-1-oxooctahydro-1H-inden-4-yl]-3-oxopropanoyl-CoA + CoA <=> (3aS,4S,5R,7aS)-5-Hydroxy-7a-methyl-1-oxooctahydro-1H-indene-4-carboxyl-CoA + Acetyl-CoA (R13479, EC 2.3.1.16). Catalysed by acetyl-CoA acyltransferase: LTS72_27985, LTS72_28060, LTS72_01580, LTS72_03695, LTS72_15150.
- (3aS,4S,5R,7aS)-5-Hydroxy-7a-methyl-1-oxooctahydro-1H-indene-4-carboxyl-CoA <=> (7aS)-7a-Methyl-1,5-dioxo-2,3,5,6,7,7a-hexahydro-1H-indene-4-carboxyl-CoA (R13480). Catalysed by hydroxylacyl dehydrogenase: LTS72_27970.
- 9-Carboxy-6-methyl-3,7-dioxononanoyl-CoA <=> 7-Carboxy-4-methyl-5-oxoheptanoyl-CoA. 9-Carboxy-6-methyl-3,7-dioxononanoyl-CoA + CoA <=> 7-Carboxy-4-methyl-5-oxoheptanoyl-CoA + Acetyl-CoA (R13483, EC 2.3.1.16). Catalysed by acetyl-CoA acyltransferase: LTS72_27985, LTS72_28060, LTS72_01580, LTS72_03695, LTS72_15150.

[Other genes on the map]
- LTS72_28075: acyl-CoA dehydrogenase family protein [K22822; EC 1.3.99.-]

[Modules complete in this genome]
- Pentose phosphate pathway (Pentose phosphate cycle) (M00004)
- Pentose phosphate pathway, oxidative phase, glucose-6P => ribulose-5P (M00006)
- Pentose phosphate pathway, non-oxidative phase, fructose-6P => ribose-5P (M00007)
- Trans-cinnamate degradation, trans-cinnamate => acetyl-CoA (M00545)
- Dissimilatory nitrate reduction, nitrate => ammonia (M00530)
- Phosphate acetyltransferase-acetate kinase pathway, acetyl-CoA => acetate (M00579)
- CAM (Crassulacean acid metabolism), dark (M00168)
